Gut microbiome atlas model msp_0757: Benzoate degradation
Organism: [Clostridium] sp. 28 12 & CAG:356 (metagenomic species pangenome msp_0757)
8 reactions.
The model file names no subsystems; reactions are grouped by the subsystem or pathway that their identifiers have in BiGG, VMH, KEGG or MetaCyc, so a group may be only a fragment of its pathway.

1. 4-hydroxybenzoate,NADH:oxygen oxidoreductase (3-hydroxylating) (rxn00962), EC 1.14.13.2, 1.14.13.33
   NADPH + O2 + H+ + 4-Hydroxybenzoate => H2O + NADP + Protocatechuate  (cytosol)

2. Protocatechuate:oxygen 3,4-oxidoreductase (decyclizing) (rxn01192), EC 1.13.11.3
   O2 + Protocatechuate => 2 H+ + 3-Carboxy-cis,cis-muconate  (cytosol)

3. 2-Carboxy-2,5-dihydro-5-oxofuran-2-acetate lyase (decyclizing) (rxn02369), EC 5.5.1.2
   4-Carboxymuconolactone <=> H+ + 3-Carboxy-cis,cis-muconate  (cytosol)

4. 4-Carboxymuconolactone carboxy-lyase (rxn02483), EC 4.1.1.44
   H+ + 4-Carboxymuconolactone <=> CO2 + 3-oxoadipate-enol-lactone  (cytosol)

5. 4-Carboxymethylbut-3-en-4-olide enol-lactonohydrolase (rxn02144), EC 3.1.1.24
   H2O + 3-oxoadipate-enol-lactone => H+ + 3-Oxoadipate  (cytosol)

6. Succinyl-CoA:3-oxoadipate CoA-transferase (rxn02143), EC 2.8.3.6
   Succinyl-CoA + 3-Oxoadipate <=> Succinate + 3-Oxoadipyl-CoA  (cytosol)

7. 2-Hydroxy-2-hydropyrone-4,6-dicarboxylate:NAD+ 6-oxidoreductase (rxn02981), EC 1.2.1.45
   NAD + 2-Hydroxy-2-hydropyrone-4,6-dicarboxylate => NADH + H+ + 2-Pyrone-4,6-dicarboxylate  (cytosol)

8. 2-Hydroxy-2-hydropyrone-4,6-dicarboxylate:NADP+ 6-oxidoreductase (rxn02982), EC 1.2.1.45
   NADP + 2-Hydroxy-2-hydropyrone-4,6-dicarboxylate <=> NADPH + H+ + 2-Pyrone-4,6-dicarboxylate  (cytosol)